One subsystem of model_Lplantarum_diamond_auto (BioSystemsUM/merlinv4_paper), a genome-scale metabolic model of Lactiplantibacillus plantarum WCFS1: 5 reactions and 6 genes.

- L-Glutamate + H2O + NAD+ <=> H+ + Ammonia + NADH + 2-Oxoglutarate in the inside. L-Glutamate + NAD+ + H2O <=> 2-Oxoglutarate + Ammonia + NADH + H+ (EC 1.4.1.2, 1.4.1.3, 1.4.1.14), encoded by lp_1169. KEGG R00243.
- Acetate + ATP <=> ADP + Acetyl phosphate in the inside. ATP + Acetate <=> ADP + Acetyl phosphate (EC 2.7.2.1, 2.7.2.15), encoded by lp_0310 or lp_2242 or lp_0210. KEGG R00315.
- Orthophosphate + Acetyl-CoA <=> Acetyl phosphate + CoA in the inside. Acetyl-CoA + Orthophosphate <=> CoA + Acetyl phosphate (EC 2.3.1.8), encoded by lp_0807. KEGG R00230.
- 3-Sulfino-L-alanine <=> Hypotaurine + CO2 in the inside. 3-Sulfino-L-alanine <=> Hypotaurine + CO2 (EC 4.1.1.15, 4.1.1.29), encoded by lp_3420. KEGG R02466.
- L-Cysteate <=> Taurine + CO2 in the inside. L-Cysteate <=> Taurine + CO2 (EC 4.1.1.15, 4.1.1.29), encoded by lp_3420. KEGG R01682.

Genes: lp_1169, lp_0310, lp_2242, lp_0210, lp_3420, lp_0807

Subsystem: Taurine and hypotaurine metabolism